Model Exported from COBRA Toolbox (emilpaulitz/PCM): Glucosinolate biosynthesis
Organism: Arabidopsis thaliana
3 reactions and 1 gene.

1. L-Leucine:2-oxoglutarate aminotransferase (R01090), EC 2.6.1.42
   alpha-Ketoglutarate, 2-Oxoglutarate + L-Leucine ⇌ Glutamate + 4-Methyl-2-oxopentanoate  (chloroplast)
   Genes: LOC117918734

2. L-Valine:2-oxoglutarate aminotransferase (R01214), EC 2.6.1.42
   alpha-Ketoglutarate, 2-Oxoglutarate + L-Valine ⇌ Glutamate + 3-Methyl-2-oxobutanoate  (chloroplast)
   Genes: LOC117918734

3. L-Isoleucine:2-oxoglutarate aminotransferase (R02199), EC 2.6.1.42
   alpha-Ketoglutarate, 2-Oxoglutarate + H+, proton + L-Isoleucine ⇌ Glutamate + (S)-3-Methyl-2-oxopentanoic acid  (chloroplast)
   Genes: LOC117918734